Mycobacterium_fortuitum_subsp_fortuitum_DSM_46621 (opencobra/cobratoolbox): Folate metabolism
Organism: Mycolicibacterium fortuitum
27 reactions and 27 genes.

- chorismate + L-glutamine -> L-glutamate(1-) + 4-amino-4-deoxychorismate in the cytosol. 4-amino-4-deoxychorismate synthase (EC 2.6.1.85), encoded by 1214102.3.peg.3118 or 1214102.3.peg.3316.
- 4-amino-4-deoxychorismate -> H+ + 4-Aminobenzoate + pyruvate in the cytosol. 4-aminobenzoate synthase (EC 4.1.3.38), encoded by 1214102.3.peg.3118 or 1214102.3.peg.3316.
- 4-Aminobenzoate + 2-Amino-4-hydroxy-6-hydroxymethyl-7,8-dihydropteridine -> H2O + Dihydropteroate in the cytosol. dihydropteroate synthase, encoded by g.25575.CDS.5578 or g.25575.CDS.20.
- L-glutamate(1-) + ATP + Dihydropteroate -> H+ + phosphate + ADP + 7,8-Dihydrofolate in the cytosol. dihydrofolate synthase (EC 6.3.2.12, 6.3.2.17), encoded by 1214102.3.peg.4655.
- NADP+ + 7,8-Dihydrofolate <-> NADPH + Folate in the cytosol. dihydrofolate reductase, encoded by g.25575.CDS.1185 or g.25575.CDS.1674 or g.25575.CDS.3931.
- H+ + NADPH + 7,8-Dihydrofolate <-> NADP+ + 5,6,7,8-Tetrahydrofolate in the cytosol. dihydrofolate reductase (EC 1.5.1.3), encoded by 1214102.3.peg.1634 or 1214102.3.peg.1690 or 1214102.3.peg.3704.
- 4 L-glutamate(1-) + ATP + 5,6,7,8-Tetrahydrofolate -> H+ + 3 H2O + phosphate + ADP + pentaglutamyl folate (THF) in the cytosol. folylpolyglutamate synthetase, encoded by 1214102.3.peg.4655.
- L-glutamate(1-) + ATP + 5,6,7,8-Tetrahydrofolate -> H+ + phosphate + ADP + Tetrahydrofolyl-[Glu](2) in the cytosol. TetrahydrofolateL-glutamate gamma-ligase (ADP-forming) (EC 6.3.2.17), encoded by g.25575.CDS.4043 and g.25575.CDS.4043.
- L-glutamate(1-) + 5-Formiminotetrahydrofolate <-> H+ + 5,6,7,8-Tetrahydrofolate + N-Formimidoyl-L-glutamate in the cytosol. Glutamate formiminotransferase (EC 2.1.2.5) @ Glutamate formyltransferase, encoded by g.25575.CDS.1929.
- NAD+ + Glycine + 5,6,7,8-Tetrahydrofolate -> NADH + CO2 + Ammonium + 5,10-Methylenetetrahydrofolate in the cytosol. Glycine Cleavage System (EC 1.4.4.2, 1.8.1.4, 2.1.2.10), encoded by g.25575.CDS.4411 or g.25575.CDS.833.
- NADP+ + 5,10-Methylenetetrahydrofolate <-> NADPH + 5,10-Methenyltetrahydrofolate in the cytosol. methylenetetrahydrofolate dehydrogenase (NADP) (EC 1.5.1.5), encoded by g.25575.CDS.2481 and g.25575.CDS.2481.
- H+ + 5-formyltetrahydrofolate(2-) <-> H2O + 5,10-Methenyltetrahydrofolate in the cytosol. aminomethyltransferase, encoded by g.25575.CDS.4411 or g.25575.CDS.833.
- H2O + 5,10-Methenyltetrahydrofolate <-> H+ + 10-Formyltetrahydrofolate in the cytosol. methenyltetrahydrofolate cyclohydrolase (EC 1.5.1.15, 3.5.4.9), encoded by g.25575.CDS.2481 and g.25575.CDS.2481.
- 4 L-glutamate(1-) + ATP + 10-Formyltetrahydrofolate -> H+ + 3 H2O + phosphate + ADP + 10-formyltetrahydrofolate-[Glu](5) in the cytosol. folylpolyglutamate synthetase (10fthf), encoded by g.25575.CDS.4043 and g.25575.CDS.4043.
- H2O + 10-Formyltetrahydrofolate -> H+ + 5,6,7,8-Tetrahydrofolate + Formate in the cytosol. formyltetrahydrofolate deformylase (EC 3.5.1.10), encoded by g.25575.CDS.1449.
- 4-Aminobenzoate + 6-hydroxymethyl-dihydropterin pyrophosphate -> Diphosphate + Dihydropteroate in the cytosol. dihydropteroate synthase (EC 2.5.1.15), encoded by 1214102.3.peg.492 or 1214102.3.peg.5882.
- 4-Aminobenzoate + 2-Amino-4-hydroxy-6-hydroxymethyl-7,8-dihydropteridine diphosphate -> Diphosphate + Dihydropteroate in the cytosol. dihydropteroate synthase (EC 2.5.1.15), encoded by g.25575.CDS.5578 or g.25575.CDS.20.
- 3 H2O + 7,8-dihydroneopterin 3'-triphosphate(4-) -> 2 H+ + 3 phosphate + Dihydroneopterin in the cytosol. alkaline phosphatase (Dihydroneopterin) (EC 3.1.3.1), encoded by g.25575.CDS.814 or g.25575.CDS.5519.
- Dihydroneopterin -> glycolaldehyde + 2-Amino-4-hydroxy-6-hydroxymethyl-7,8-dihydropteridine in the cytosol. dihydroneopterin aldolase, encoded by g.25575.CDS.5633.
- ATP + 2-Amino-4-hydroxy-6-hydroxymethyl-7,8-dihydropteridine -> H+ + AMP + 2-Amino-4-hydroxy-6-hydroxymethyl-7,8-dihydropteridine diphosphate in the cytosol. 2-amino-4-hydroxy-6-hydroxymethyldihydropteridine diphosphokinase, encoded by g.25575.CDS.5367.
- Dihydroneopterin -> glycolaldehyde + 6-hydroxymethyl dihydropterin in the cytosol. dihydroneopterin aldolase, encoded by 1214102.3.peg.5881.
- ATP + 6-hydroxymethyl dihydropterin -> H+ + AMP + 6-hydroxymethyl-dihydropterin pyrophosphate in the cytosol. 6-hydroxymethyl-dihydropterin pyrophosphokinase (EC 2.7.6.3), encoded by 1214102.3.peg.5880.
- ATP + 5-formyltetrahydrofolate(2-) -> phosphate + ADP + 5,10-Methenyltetrahydrofolate in the cytosol. 5-formethyltetrahydrofolate cyclo-ligase (EC 6.3.3.2), encoded by g.25575.CDS.3077.
- H2O + GTP -> Formamidopyrimidine nucleoside triphosphate in the cytosol. GTP 7,8-8,9-dihydrolase Folate biosynthesis EC:3.5.4.16, encoded by g.25575.CDS.5866.
- H2O + Formamidopyrimidine nucleoside triphosphate -> H+ + Formate + 2,5-Diaminopyrimidine nucleoside triphosphate in the cytosol. Formamidopyrimidine nucleoside triphosphate 7,8-8,9-dihydrolase Folate biosynthesis EC:3.5.4.16, encoded by g.25575.CDS.5866.
- 2,5-Diaminopyrimidine nucleoside triphosphate -> 2,5-Diamino-6-(5-triphosphoryl-3,4-trihydroxy-2-oxopentyl)- amino-4-oxopyrimidine in the cytosol. GTP 7,8-8,9-dihydrolase Folate biosynthesis EC:3.5.4.16, encoded by g.25575.CDS.5866.
- H2O + 7,8-dihydroneopterin 3'-triphosphate(4-) -> 2,5-Diamino-6-(5-triphosphoryl-3,4-trihydroxy-2-oxopentyl)- amino-4-oxopyrimidine in the cytosol. 2-Amino-4-hydroxy-6-(erythro-1,2,3-trihydroxypropyl) dihydropteridine triphosphate 7,8-8,9-dihydrolase Folate biosynthesis EC:3.5.4.16, encoded by g.25575.CDS.5866.

Genes: 1214102.3.peg.3118, 1214102.3.peg.3316, g.25575.CDS.814, g.25575.CDS.5519, g.25575.CDS.1185, g.25575.CDS.1674, g.25575.CDS.3931, 1214102.3.peg.1634, 1214102.3.peg.1690, 1214102.3.peg.3704, 1214102.3.peg.4655, g.25575.CDS.5633, 1214102.3.peg.5881, g.25575.CDS.5578, g.25575.CDS.20, 1214102.3.peg.492, 1214102.3.peg.5882, g.25575.CDS.4411, g.25575.CDS.833, g.25575.CDS.4043, g.25575.CDS.3077, g.25575.CDS.1449, g.25575.CDS.1929, g.25575.CDS.5367, 1214102.3.peg.5880, g.25575.CDS.2481, g.25575.CDS.5866